Lactobacillus lindneri DSM 20690 = JCM 11027 strain DSM 20690 (Tjmoutinho/Lactobacillus): Pantothenate and CoA biosynthesis
Organism: Fructilactobacillus lindneri DSM 20690 = JCM 11027
11 reactions and 9 genes.
The model file names no subsystems; reactions are grouped by the subsystem or pathway that their identifiers have in BiGG, VMH, KEGG or MetaCyc, so a group may be only a fragment of its pathway.

reaction | equation | compartment | EC | gene rule | PMID
ATP:pantothenate 4'-phosphotransferase | ATP + PAN <-> ADP + H+ + 4-phosphopantothenate | cytosol | 2.7.1.33 | 1122148_._7_._peg_._777 or 1122148_._7_._peg_._777 | -
(R)-4'-Phosphopantothenate:L-cysteine ligase | CTP + L-Cysteine + 4-phosphopantothenate -> PPi + CMP + 2 H+ + (R)-4'-Phosphopantothenoyl-L-cysteine | cytosol | 6.3.2.5 | 1122148_._7_._peg_._1238 | -
ATP:pantothenate 4'-phosphotransferase | ATP + N-Pantothenoylcysteine <-> ADP + H+ + (R)-4'-Phosphopantothenoyl-L-cysteine | cytosol | 2.7.1.33 | 1122148_._7_._peg_._777 | -
N-[(R)-4'-Phosphopantothenoyl]-L-cysteine carboxy-lyase | H+ + (R)-4'-Phosphopantothenoyl-L-cysteine -> CO2 + Phosphopantetheine | cytosol | 4.1.1.36 | (1122148_._7_._peg_._1238 and 1122148_._7_._peg_._1238) or 1122148_._7_._peg_._570 | -
ATP:pantetheine-4'-phosphate adenylyltransferase | ATP + Phosphopantetheine <-> PPi + Dephospho-CoA | cytosol | 2.7.7.3 | 1122148_._7_._peg_._245 | -
ATP:dephospho-CoA 3'-phosphotransferase | ATP + Dephospho-CoA -> ADP + CoA + H+ | cytosol | 2.7.1.24 | 1122148_._7_._peg_._1185 | -
ATP:pantothenate 4'-phosphotransferase | ATP + Pantetheine <-> ADP + H+ + Phosphopantetheine | cytosol | 2.7.1.33, 2.7.1.34 | 1122148_._7_._peg_._777 | -
[Acyl-carrier-protein] 4'-pantetheine-phosphohydrolase | 2 H+ + Phosphopantetheine + apo-ACP -> H2O + ACP | cytosol | 3.1.4.14 | - | -
(R)-4'-Phosphopantothenate:L-cysteine ligase | ATP + L-Cysteine + 4-phosphopantothenate -> PPi + AMP + 2 H+ + (R)-4'-Phosphopantothenoyl-L-cysteine | cytosol | 6.3.2.5, 6.3.2.51 | 1122148_._7_._peg_._1238 | -
(R)-Pantoate:NADP+ 2-oxidoreductase | NADP + Pantoate <-> NADPH + H+ + 2-Dehydropantoate | cytosol | 1.1.1.169 | (1122148_._7_._peg_._119 or 1122148_._7_._peg_._120 or 1122148_._7_._peg_._571) or (1122148_._7_._peg_._119 or 1122148_._7_._peg_._120 or 1122148_._7_._peg_._571) | -
5,10-Methylenetetrahydrofolate:3-methyl-2-oxobutanoate hydroxymethyltransferase | H2O + 3-Methyl-2-oxobutanoate + 5-10-Methylenetetrahydrofolate <-> Tetrahydrofolate + 2-Dehydropantoate | cytosol | 2.1.2.11 | 1122148_._7_._peg_._806 | -